Pathway: Lysine degradation - Bifidobacterium longum DJO10A
KEGG pathway blj00310
Organism: Bifidobacterium longum DJO10A (Prokaryotes > Bacteria > Actinomycetota > Bifidobacterium)
Genes are placed on KEGG's reference pathway by orthology. The organism may not use every step.
Class: Metabolism > Amino acid metabolism

## Reactions
  Enzyme N6-(dihydrolipoyl)lysine => Enzyme N6-(lipoyl)lysine. Enzyme N6-(dihydrolipoyl)lysine + NAD+ <=> Enzyme N6-(lipoyl)lysine + NADH + H+ (R07618, EC 1.8.1.4). Catalysed by dihydrolipoyl dehydrogenase: lpd1 (BLD_0826).
  4-Trimethylammoniobutanal => 4-Trimethylammoniobutanoate. 4-Trimethylammoniobutanal + NAD+ + H2O <=> 4-Trimethylammoniobutanoate + NADH + H+ (R03283, EC 1.2.1.3). Catalysed by aldehyde dehydrogenase (NAD+): putA1 (BLD_0881).
